Roseibacterium-elongatum (paromita98/RECONSTRUCTION-OF-GENOME-SCALE-METABOLIC-MODEL): pyruvate fermentation to propanoate II (acrylate pathway)
Organism: Roseicyclus elongatus
4 reactions and 2 genes.

1. lactoyl-CoA:propanoate CoA-transferase (rxn01056_c0), EC 2.8.3.1
   Propionate + Lactoyl-CoA ⇌ H+ + L-Lactate + Propionyl-CoA  (cytosol)

2. Acetyl-CoA:propanoate CoA-transferase (rxn00677_c0), EC 2.8.3.1
   Acetyl-CoA + Propionate ⇌ Acetate + Propionyl-CoA  (cytosol)

3. rxn03798 (rxn03798_c0), EC 2.8.3.1
   Acetate + Lactoyl-CoA ⇌ H+ + L-Lactate + Acetyl-CoA  (cytosol)

4. acryloyl-CoA reductase (rxn90029_c0), EC 1.3.1.95
   NADH + Acrylyl-CoA → NAD + Propionyl-CoA  (cytosol)
   Genes: NZ_CP004372_1_185676_184528 or NZ_CP004372_1_2983959_2985089

Genes: NZ_CP004372_1_185676_184528, NZ_CP004372_1_2983959_2985089